ABH and Lewis epitopes biosynthesis from type 1 precursor disaccharide in Ectocarpus
Subsystem of 16bestgem Ectocarpus sp7, a genome-scale metabolic model of Ectocarpus. It holds 6 reactions and 2 genes.

1. (Lea)-dependent (alpha-3/4)-fucosyltransferase
   GDP-β-L-fucose + a type 1 histo-blood group antigen precursor disaccharide -> a Lewis a epitope + GDP + H+  (cytosol)
   Genes: Ec_03_005030_1

2. RXN-18234
   GDP-β-L-fucose + a type 1 histo-blood group antigen precursor disaccharide -> an H type 1 histo-blood group antigen + GDP + H+  (cytosol)
   Genes: Ec_10_003470_1

3. RXN-18252
   GDP-β-L-fucose + an H type 1 histo-blood group antigen -> a Lewis b epitope + GDP + H+  (cytosol)
   Genes: Ec_03_005030_1

4. RXN-18246
   GDP-β-L-fucose + a B type 1 histo-blood group antigen -> a B (Lewis b) histo-blood group epitope + GDP + H+  (cytosol)
   Genes: Ec_03_005030_1

5. RXN-18247
   GDP-β-L-fucose + an A type 1 histo-blood group antigen -> an N-acetyl-α-D-galactosaminyl-(1,3)[α-L-fucosyl-(1,2)]-β-D-galactosyl-(1,3)-[α-L-fucosyl-(1,4)]-N-acetyl-β-D-glucosamine-(1→protein] + GDP + H+  (cytosol)
   Genes: Ec_03_005030_1

6. RXN-18257
   GDP-β-L-fucose + an N-acetyl-α-neuraminyl-(2→3)-β-D-galactosyl-(1→3)-N-acetyl-β-D-glucosaminyl-R -> a sialyl-Lewis a epitope + H+ + GDP  (cytosol)
   Genes: Ec_03_005030_1